Purine metabolism (De novo) in an organism or community that the file does not name
Subsystem of SRR9220596.asm1 (Gibbons-Lab/2021_microbiome_course_data), a genome-scale metabolic model of an organism or community that the file does not name. It holds 3 reactions and 4 genes.
The model file names no subsystems; reactions are grouped by the subsystem or pathway that their identifiers have in BiGG, VMH, KEGG or MetaCyc, so a group may be only a fragment of its pathway.

reaction | equation | compartment | EC | gene rule | PMID
Phosphoribosylamine---glycine ligase | ATP + Glycine + 5-Phospho-beta-D-ribosylamine ⇌ ADP + N1-(5-Phospho-D-ribosyl)glycinamide + H+ + Phosphate | cytosol | 6.3.4.13 | k141_299_2 | -
Phosphoribosylformylglycinamidine cyclo-ligase | ATP + 2-(Formamido)-N1-(5-phospho-D-ribosyl)acetamidine → ADP + 5-amino-1-(5-phospho-D-ribosyl)imidazole + Phosphate + H+ | cytosol | 6.3.3.1 | k141_236_90 | -
Phosphoribosylaminoimidazole carboxylase  ATP dependent | 5-amino-1-(5-phospho-D-ribosyl)imidazole + ATP + CO2 + H2O → 5-amino-1-(5-phospho-D-ribosyl)imidazole-4-carboxylate + ADP + 2 H+ + Phosphate | cytosol | - | k141_227_17 and k141_227_18 | -